One subsystem of Gut microbiome atlas model msp_0477, a genome-scale metabolic model of Firmicutes bacterium CAG:83 (metagenomic species pangenome msp_0477): 4 reactions.
The model file names no subsystems; reactions are grouped by the subsystem or pathway that their identifiers have in BiGG, VMH, KEGG or MetaCyc, so a group may be only a fragment of its pathway.

reaction | equation | compartment | EC | gene rule | PMID
(S)-3-Hydroxybutanoyl-CoA:NADP+ oxidoreductase | NADPH + H+ + Acetoacetyl-CoA → NADP + (S)-3-Hydroxybutyryl-CoA | cytosol | 1.1.1.157 | - | -
Glutaconyl-1-CoA carboxy-lyase | H+ + Glutaconyl-1-CoA → CO2 + Crotonyl-CoA | cytosol | 4.1.1.70 | - | -
4-Carboxymuconolactone carboxy-lyase | H+ + 4-Carboxymuconolactone ⇌ CO2 + 3-oxoadipate-enol-lactone | cytosol | 4.1.1.44 | - | -
dicarboxylate 3oxoacyl-coa thiolase (c7:0) | CoA + 3-Ketopimelyl-CoA → Acetyl-CoA + Glutaryl-CoA | cytosol | 2.3.1.- | - | -

Subsystem: Benzoate degradation